AGORA2 Streptococcus pneumoniae PNI0010: Pyruvate metabolism
Organism: Streptococcus pneumoniae PNI0010
15 reactions and 19 genes.

- Acetaldehyde + CoA + NAD+ ⇌ Acetyl-CoA + H+ + NADH in the cytosol. acetaldehyde dehydrogenase (acetylating) (EC 1.2.1.10), encoded by PNI0010_RS10725.
- Acetyl-CoA + Carboxybiotin-carboxyl-carrier protein → Holocarboxylase (biotin covalent bound to Lys residue of apoC) + Malonyl-CoA in the cytosol. Acetyl-CoA:carbon-dioxide ligase (ADP-forming) (EC 6.4.1.2), encoded by PNI0010_RS11600 and PNI0010_RS11605.
- Acetyl-CoA + phosphate ⇌ Acetyl phosphate + CoA in the cytosol. phosphotransacetylase (EC 2.3.1.8), encoded by PNI0010_RS03370.
- Acetate + ATP ⇌ Acetyl phosphate + ADP in the cytosol. acetate kinase (EC 2.7.2.1), encoded by PNI0010_RS10640.
- D-Glyceraldehyde + H+ + NADH ⇌ Glycerol + NAD+ in the cytosol. alcohol dehydrogenase (glycerol) (EC 1.1.1.1), encoded by PNI0010_RS10725 or PNI0010_RS05600 or PNI0010_RS09205.
- H2O + (S)-lactaldehyde + NAD+ → 2 H+ + L-lactate + NADH in the cytosol. Lactaldehyde Dehydrogenase (EC 1.2.1.22), encoded by PNI0010_RS09965.
- 2 Ferricytochrome c + L-lactate → 2 Ferrocytochrome C + 2 H+ + Pyruvate in the cytosol. L-Lactate dehydrogenase, irreversible, encoded by PNI0010_RS06335.
- CoA + Pyruvate → Acetyl-CoA + Formate in the cytosol. pyruvate formate lyase (EC 2.3.1.54), encoded by (PNI0010_RS11445 or PNI0010_RS05440) or (PNI0010_RS05410 or PNI0010_RS03760).
- H+ + O2 + phosphate + Pyruvate → Acetyl phosphate + CO2 + Hydrogen peroxide in the cytosol. pyruvate oxidase (EC 1.2.3.3), encoded by PNI0010_RS13550.
- L-lactate + Ubiquinone-8 → Pyruvate + Ubiquinol-8 in the cytosol. L-Lactate dehydrogenase (ubiquinone) (EC 1.1.2.3), encoded by PNI0010_RS06335.
- L-lactate + Menaquinone 8 → Menaquinol 8 + Pyruvate in the cytosol. L-Lactate dehydrogenase (menaquinone) (EC 1.1.2.3), encoded by PNI0010_RS06335.
- H+ + Oxaloacetate + phosphate ⇌ CO2 + H2O + Phosphoenolpyruvate in the cytosol. phosphoenolpyruvate carboxylase, reversible (EC 4.1.1.31), encoded by PNI0010_RS13085.
- glycerone + Phosphoenolpyruvate → Dihydroxyacetone phosphate + Pyruvate in the cytosol. Dihydroxyacetone phosphotransferase (EC 2.7.1.121), encoded by (PNI0010_RS14480 or PNI0010_RS06140) or (PNI0010_RS06140 or PNI0010_RS14480).
- H2O + (R)-S-lactoylglutathionate(1-) → Reduced glutathione + H+ + D-lactate in the cytosol. Hydroxyacylglutathione Hydrolase (EC 3.1.2.6), encoded by PNI0010_RS08240.
- Reduced glutathione + methylglyoxal → (R)-S-lactoylglutathionate(1-) in the cytosol. Lactoylglutathione Lyase (EC 4.4.1.5), encoded by PNI0010_RS12550.